Pathway: Nucleotide metabolism - Halomonas beimenensis
KEGG pathway hbe01232
Organism: Halomonas beimenensis (Prokaryotes > Bacteria > other Gammaproteobacteria > Halomonas)
Genes are placed on KEGG's reference pathway by orthology. The organism may not use every step.
Class: Pathway map

Deoxyribonucleotide biosynthesis, ADP/GDP/CDP/UDP => dATP/dGTP/dCTP/dUTP (module M00053, complete in this genome):
(1) ADP => dADP. dADP + Thioredoxin disulfide + H2O <=> Thioredoxin + ADP (R02017, EC 1.17.4.1). Catalysed by ribonucleoside-diphosphate reductase alpha chain: BEI_0357, BEI_3604; ribonucleoside-diphosphate reductase beta chain: BEI_0356.
(2) dADP <=> dATP. ATP + dADP <=> ADP + dATP (R01137, EC 2.7.4.6). Catalysed by nucleoside-diphosphate kinase: ndk (BEI_0417).
(3) New starting compound: GDP => dGDP. dGDP + Thioredoxin disulfide + H2O <=> GDP + Thioredoxin (R02019, EC 1.17.4.1). Catalysed by ribonucleoside-diphosphate reductase alpha chain: BEI_0357, BEI_3604; ribonucleoside-diphosphate reductase beta chain: BEI_0356.
(4) dGDP <=> dGTP. ATP + dGDP <=> ADP + dGTP (R01857, EC 2.7.4.6). Catalysed by nucleoside-diphosphate kinase: ndk.
(5) New starting compound: CDP => dCDP. dCDP + Thioredoxin disulfide + H2O <=> Thioredoxin + CDP (R02024, EC 1.17.4.1). Catalysed by ribonucleoside-diphosphate reductase alpha chain: BEI_0357, BEI_3604; ribonucleoside-diphosphate reductase beta chain: BEI_0356.
(6) dCDP <=> dCTP. ATP + dCDP <=> ADP + dCTP (R02326, EC 2.7.4.6). Catalysed by nucleoside-diphosphate kinase: ndk.
(7) New starting compound: UDP <=> dUDP. dUDP + Thioredoxin disulfide + H2O <=> Thioredoxin + UDP (R02018, EC 1.17.4.1). Catalysed by ribonucleoside-diphosphate reductase alpha chain: BEI_0357, BEI_3604; ribonucleoside-diphosphate reductase beta chain: BEI_0356.
(8) dUDP <=> dUTP. ATP + dUDP <=> ADP + dUTP (R02331, EC 2.7.4.6). Catalysed by nucleoside-diphosphate kinase: ndk.

Pyrimidine deoxyribonucleotide biosynthesis, UDP => dTTP (module M00938, complete in this genome):
(1) UDP <=> dUDP. Reaction R02018 (BEI_0357, BEI_3604, BEI_0356), as in step 7 of module M00053.
(2) dUDP <=> dUTP. Reaction R02331 (ndk), as in step 8 of module M00053.
(3) dUTP => dUMP. dUTP + H2O <=> dUMP + Diphosphate (R02100, EC 3.6.1.23). Catalysed by dUTP diphosphatase: dut (BEI_3244).
(4) dUMP => dTMP. dUMP + 5,10-Methylenetetrahydrofolate <=> Dihydrofolate + dTMP (R02101, EC 2.1.1.45). Catalysed by thymidylate synthase: BEI_2820.
(5) dTMP => dTDP. ATP + dTMP <=> ADP + dTDP (R02094, EC 2.7.4.9). Catalysed by dTMP kinase: tmk (BEI_1253).
(6) dTDP <=> dTTP. ATP + dTDP <=> ADP + dTTP (R02093, EC 2.7.4.6). Catalysed by nucleoside-diphosphate kinase: ndk.

Guanine ribonucleotide biosynthesis, IMP => GDP,GTP (module M00050, complete in this genome):
(1) IMP => Xanthosine 5'-phosphate. IMP + NAD+ + H2O <=> Xanthosine 5'-phosphate + NADH + H+ (R01130, EC 1.1.1.205). Catalysed by IMP dehydrogenase: BEI_3104.
(2) Xanthosine 5'-phosphate => GMP. ATP + Xanthosine 5'-phosphate + Ammonia <=> AMP + Diphosphate + GMP (R01230, EC 6.3.5.2). Catalysed by GMP synthase (glutamine-hydrolysing): BEI_2641, BEI_3103. Alternatively: ATP + Xanthosine 5'-phosphate + L-Glutamine + H2O <=> AMP + Diphosphate + GMP + L-Glutamate (R01231, EC 6.3.5.2). Catalysed by GMP synthase (glutamine-hydrolysing): BEI_2641, BEI_3103.
(3) GMP <=> GDP. ATP + GMP <=> ADP + GDP (R00332, EC 2.7.4.8). Catalysed by guanylate kinase: BEI_3734.
(4) GDP <=> GTP. ATP + GDP <=> ADP + GTP (R00330, EC 2.7.4.6). Catalysed by nucleoside-diphosphate kinase: ndk.

Pyrimidine ribonucleotide biosynthesis, UMP => UDP/UTP,CDP/CTP (module M00052, complete in this genome):
(1) UMP <=> UDP. ATP + UMP <=> ADP + UDP (R00158, EC 2.7.4.22). Catalysed by uridylate kinase: pyrH (BEI_3216).
(2) UDP <=> UTP. ATP + UDP <=> ADP + UTP (R00156, EC 2.7.4.6). Catalysed by nucleoside-diphosphate kinase: ndk.
(3) UTP => CTP. ATP + UTP + Ammonia <=> ADP + Orthophosphate + CTP (R00571, EC 6.3.4.2). Catalysed by CTP synthase: pyrG (BEI_3159). Alternatively: ATP + UTP + L-Glutamine + H2O <=> ADP + Orthophosphate + CTP + L-Glutamate (R00573, EC 6.3.4.2). Catalysed by CTP synthase: pyrG.
(4) CTP <=> CDP. ATP + CDP <=> ADP + CTP (R00570, EC 2.7.4.6). Catalysed by nucleoside-diphosphate kinase: ndk.

Adenine ribonucleotide degradation, AMP => Urate (module M00958, complete in this genome):
(1) AMP => IMP. Reaction R00181. No gene is listed for this step.
(2) IMP => Inosine. IMP + H2O <=> Inosine + Orthophosphate (R01126, EC 3.1.3.5, 3.1.3.-). Catalysed by 5'/3'-nucleotidase: surE (BEI_2895); 5'-nucleotidase / UDP-sugar diphosphatase: ushA (BEI_2607); GMP/IMP 5'-nucleotidase: yrfG (BEI_2840).
(3) From the substrate of step 1: AMP => Adenosine. AMP + H2O <=> Adenosine + Orthophosphate (R00183, EC 3.1.3.5). Catalysed by 5'/3'-nucleotidase: surE; 5'-nucleotidase / UDP-sugar diphosphatase: ushA.
(4) Adenosine => Inosine. Adenosine + H2O <=> Inosine + Ammonia (R01560, EC 3.5.4.4). Catalysed by purine-nucleoside/S-methyl-5'-thioadenosine phosphorylase / adenosine deaminase: yfiH (BEI_3323).
(5) Inosine <=> Hypoxanthine. Inosine + Orthophosphate <=> Hypoxanthine + alpha-D-Ribose 1-phosphate (R01863, EC 2.4.2.1). Catalysed by purine-nucleoside phosphorylase: deoD (BEI_2613); purine-nucleoside/S-methyl-5'-thioadenosine phosphorylase / adenosine deaminase: yfiH.
(6) Hypoxanthine => Xanthine. Hypoxanthine + NAD+ + H2O <=> Xanthine + NADH + H+ (R01768, EC 1.17.1.4). Catalysed by xanthine dehydrogenase YagR molybdenum-binding subunit: yagR (BEI_1460); xanthine dehydrogenase YagS FAD-binding subunit: yagS (BEI_1461); xanthine dehydrogenase small subunit: xdhA (BEI_1964); xanthine dehydrogenase large subunit: xdhB2 (BEI_1966); xanthine dehydrogenase YagT iron-sulfur-binding subunit: yagT (BEI_1462).
(7) Xanthine => Urate. Xanthine + NAD+ + H2O <=> Urate + NADH + H+ (R02103, EC 1.17.1.4). Catalysed by xanthine dehydrogenase YagR molybdenum-binding subunit: yagR; xanthine dehydrogenase YagS FAD-binding subunit: yagS; xanthine dehydrogenase small subunit: xdhA; xanthine dehydrogenase large subunit: xdhB2; xanthine dehydrogenase YagT iron-sulfur-binding subunit: yagT.

Adenine ribonucleotide biosynthesis, IMP => ADP,ATP (module M00049, complete in this genome):
(1) IMP => N6-(1,2-Dicarboxyethyl)-AMP. GTP + IMP + L-Aspartate <=> GDP + Orthophosphate + N6-(1,2-Dicarboxyethyl)-AMP (R01135, EC 6.3.4.4). Catalysed by adenylosuccinate synthase: purA (BEI_2765).
(2) N6-(1,2-Dicarboxyethyl)-AMP => AMP. N6-(1,2-Dicarboxyethyl)-AMP <=> Fumarate + AMP (R01083, EC 4.3.2.2). Catalysed by adenylosuccinate lyase: purB (BEI_2460).
(3) AMP <=> ADP. ATP + AMP <=> 2 ADP (R00127, EC 2.7.4.3). Catalysed by adenylate kinase: adk (BEI_0676).
(4) ADP <=> ATP. ATP + NDP <=> ADP + Nucleoside triphosphate (R00331, EC 2.7.4.6). Catalysed by nucleoside-diphosphate kinase: ndk.

Guanine ribonucleotide degradation, GMP => Urate (module M00959, complete in this genome):
(1) GMP => Guanosine. GMP + H2O <=> Guanosine + Orthophosphate (R01227, EC 3.1.3.5, 3.1.3.-). Catalysed by 5'/3'-nucleotidase: surE; 5'-nucleotidase / UDP-sugar diphosphatase: ushA; GMP/IMP 5'-nucleotidase: yrfG.
(2) Guanosine <=> Guanine. Guanosine + Orthophosphate <=> Guanine + alpha-D-Ribose 1-phosphate (R02147, EC 2.4.2.1). Catalysed by purine-nucleoside phosphorylase: deoD; purine-nucleoside/S-methyl-5'-thioadenosine phosphorylase / adenosine deaminase: yfiH.
(3) Guanine => Xanthine. Guanine + H2O <=> Xanthine + Ammonia (R01676, EC 3.5.4.3). Catalysed by guanine deaminase: BEI_1968.
(4) Xanthine => Urate. Reaction R02103 (yagR, yagS, xdhA, xdhB2, yagT), as in step 7 of module M00958.

Further reactions:
- AMP => Adenine. AMP + H2O <=> Adenine + D-Ribose 5-phosphate (R00182, EC 3.2.2.4). Catalysed by pyrimidine/purine-5'-nucleotide nucleosidase: BEI_1913.
- Adenine <=> AMP. AMP + Diphosphate <=> Adenine + 5-Phospho-alpha-D-ribose 1-diphosphate (R00190, EC 2.4.2.7). Catalysed by adenine phosphoribosyltransferase: BEI_2025.
- Adenine => Hypoxanthine. Adenine + H2O <=> Hypoxanthine + Ammonia (R01244, EC 3.5.4.2). Catalysed by adenine deaminase: add (BEI_1972).
- Hypoxanthine => IMP. IMP + Diphosphate <=> Hypoxanthine + 5-Phospho-alpha-D-ribose 1-diphosphate (R01132, EC 2.4.2.8). Catalysed by hypoxanthine phosphoribosyltransferase: hprT (BEI_1630).
- dGTP => Deoxyguanosine. dGTP + H2O <=> Deoxyguanosine + Triphosphate (R01856, EC 3.1.5.1). Catalysed by dGTPase: dgt (BEI_3500).
- dGMP => Deoxyguanosine. dGMP + H2O <=> Deoxyguanosine + Orthophosphate (R01968, EC 3.1.3.5). Catalysed by 5'/3'-nucleotidase: surE; 5'-nucleotidase / UDP-sugar diphosphatase: ushA.
- Deoxyguanosine <=> Guanine. Deoxyguanosine + Orthophosphate <=> Guanine + 2-Deoxy-D-ribose 1-phosphate (R01969, EC 2.4.2.1). Catalysed by purine-nucleoside phosphorylase: deoD.
- Guanine => GMP. GMP + Diphosphate <=> Guanine + 5-Phospho-alpha-D-ribose 1-diphosphate (R01229, EC 2.4.2.22, 2.4.2.8). Catalysed by hypoxanthine phosphoribosyltransferase: hprT; xanthine phosphoribosyltransferase: gpt (BEI_2024).
- dGMP <=> dGDP. ATP + dGMP <=> ADP + dGDP (R02090, EC 2.7.4.8). Catalysed by guanylate kinase: BEI_3734.
- CMP => Cytosine. CMP + H2O <=> Cytosine + D-Ribose 5-phosphate (R00510, EC 3.2.2.10). Catalysed by pyrimidine/purine-5'-nucleotide nucleosidase: BEI_1913.
- Cytosine => Uracil. Cytosine + H2O <=> Uracil + Ammonia (R00974, EC 3.5.4.1). Catalysed by cytosine/creatinine deaminase: codA1 (BEI_0541), codA2 (BEI_0958).
- Uracil => UMP. UMP + Diphosphate <=> Uracil + 5-Phospho-alpha-D-ribose 1-diphosphate (R00966, EC 2.4.2.9). Catalysed by uracil phosphoribosyltransferase: upp (BEI_2022).
- UMP => Uridine. UMP + H2O <=> Uridine + Orthophosphate (R00963, EC 3.1.3.5). Catalysed by 5'/3'-nucleotidase: surE; 5'-nucleotidase / UDP-sugar diphosphatase: ushA.
- UMP => Uracil. UMP + H2O <=> Uracil + D-Ribose 5-phosphate (R12955, EC 3.2.2.10). Catalysed by pyrimidine/purine-5'-nucleotide nucleosidase: BEI_1913.
- CMP => Cytidine. CMP + H2O <=> Cytidine + Orthophosphate (R00511, EC 3.1.3.5). Catalysed by 5'/3'-nucleotidase: surE; 5'-nucleotidase / UDP-sugar diphosphatase: ushA.
- CMP <=> CDP. ATP + CMP <=> ADP + CDP (R00512, EC 2.7.4.25). Catalysed by CMP/dCMP kinase: cmk (BEI_1620).
- Cytidine => Uridine. Cytidine + H2O <=> Uridine + Ammonia (R01878, EC 3.5.4.5). Catalysed by cytidine deaminase: cdd (BEI_2614).
- dUMP => dUDP. ATP + dUMP <=> ADP + dUDP (R02098, EC 2.7.4.9). Catalysed by dTMP kinase: tmk.
- dUMP => Deoxyuridine. dUMP + H2O <=> Deoxyuridine + Orthophosphate (R02102, EC 3.1.3.5). Catalysed by 5'/3'-nucleotidase: surE; 5'-nucleotidase / UDP-sugar diphosphatase: ushA.
- dCMP => Deoxycytidine. dCMP + H2O <=> Deoxycytidine + Orthophosphate (R01664, EC 3.1.3.5). Catalysed by 5'/3'-nucleotidase: surE; 5'-nucleotidase / UDP-sugar diphosphatase: ushA.
- dCMP <=> dCDP. ATP + dCMP <=> ADP + dCDP (R01665, EC 2.7.4.25). Catalysed by CMP/dCMP kinase: cmk.
- Deoxycytidine => Deoxyuridine. Deoxycytidine + H2O <=> Deoxyuridine + Ammonia (R02485, EC 3.5.4.5). Catalysed by cytidine deaminase: cdd.
- dCTP => dUTP. dCTP + H2O <=> dUTP + Ammonia (R02325, EC 3.5.4.13). Catalysed by dCTP deaminase: dcd (BEI_2057).
- dTMP => Thymidine. dTMP + H2O <=> Thymidine + Orthophosphate (R01569, EC 3.1.3.5). Catalysed by 5'/3'-nucleotidase: surE; 5'-nucleotidase / UDP-sugar diphosphatase: ushA.
- dTMP => Thymine. dTMP + H2O <=> Thymine + 2-Deoxy-D-ribose 1-phosphate (R12956, EC 3.2.2.10). Catalysed by pyrimidine/purine-5'-nucleotide nucleosidase: BEI_1913.
- Thymidine <=> Thymine. Thymidine + Orthophosphate <=> Thymine + 2-Deoxy-D-ribose 1-phosphate (R01570, EC 2.4.2.4). Catalysed by thymidine phosphorylase: deoA1 (BEI_0941), deoA2 (BEI_2611).
- dTTP => dTMP. dTTP + H2O <=> dTMP + Diphosphate (R11323, EC 3.6.1.9, 3.6.1.-). Catalysed by nucleoside triphosphate diphosphatase: mazG (BEI_1298); nucleoside triphosphate pyrophosphatase: maf (BEI_1160).
- Adenosine <=> Adenine. Adenosine + Orthophosphate <=> Adenine + alpha-D-Ribose 1-phosphate (R01561, EC 2.4.2.1). Catalysed by purine-nucleoside phosphorylase: deoD; purine-nucleoside/S-methyl-5'-thioadenosine phosphorylase / adenosine deaminase: yfiH.
- Xanthine => Xanthosine 5'-phosphate. Xanthosine 5'-phosphate + Diphosphate <=> Xanthine + 5-Phospho-alpha-D-ribose 1-diphosphate (R02142, EC 2.4.2.22, 2.4.2.8). Catalysed by hypoxanthine phosphoribosyltransferase: hprT; xanthine phosphoribosyltransferase: gpt.
- Xanthosine 5'-phosphate => Xanthosine. Xanthosine 5'-phosphate + H2O <=> Xanthosine + Orthophosphate (R02719, EC 3.1.3.5). Catalysed by 5'/3'-nucleotidase: surE; 5'-nucleotidase / UDP-sugar diphosphatase: ushA.
- Xanthosine <=> Xanthine. Xanthosine + Orthophosphate <=> Xanthine + alpha-D-Ribose 1-phosphate (R02297, EC 2.4.2.1). Catalysed by purine-nucleoside phosphorylase: deoD.
- ATP => AMP. ATP + H2O <=> AMP + Diphosphate (R00087, EC 3.6.1.9). Catalysed by nucleoside triphosphate diphosphatase: mazG.
- GTP => GMP. GTP + H2O <=> GMP + Diphosphate (R00426, EC 3.6.1.9). Catalysed by nucleoside triphosphate diphosphatase: mazG.
- UTP => UMP. UTP + H2O <=> UMP + Diphosphate (R00662, EC 3.6.1.9, 3.6.1.-). Catalysed by nucleoside triphosphate diphosphatase: mazG; nucleoside triphosphate pyrophosphatase: maf.
- CTP => CMP. CTP + H2O <=> CMP + Diphosphate (R00515, EC 3.6.1.9, 3.6.1.-). Catalysed by nucleoside triphosphate diphosphatase: mazG; nucleoside triphosphate pyrophosphatase: maf.
- XTP => Xanthosine 5'-phosphate. XTP + H2O <=> Xanthosine 5'-phosphate + Diphosphate (R02720, EC 3.6.1.66). Catalysed by XTP/dITP diphosphohydrolase: rdgB (BEI_3800).
- dIDP <=> dITP. ATP + dIDP <=> ADP + dITP (R03530, EC 2.7.4.6). Catalysed by nucleoside-diphosphate kinase: ndk.
- dITP => 2'-Deoxyinosine 5'-phosphate. dITP + H2O <=> 2'-Deoxyinosine 5'-phosphate + Diphosphate (R03531, EC 3.6.1.66). Catalysed by XTP/dITP diphosphohydrolase: rdgB.
- 2'-Deoxyinosine 5'-phosphate => Deoxyinosine. 2'-Deoxyinosine 5'-phosphate + H2O <=> Deoxyinosine + Orthophosphate (R12958, EC 3.1.3.5). Catalysed by 5'/3'-nucleotidase: surE; 5'-nucleotidase / UDP-sugar diphosphatase: ushA.
- Deoxyinosine <=> Hypoxanthine. Deoxyinosine + Orthophosphate <=> Hypoxanthine + 2-Deoxy-D-ribose 1-phosphate (R02748, EC 2.4.2.1). Catalysed by purine-nucleoside phosphorylase: deoD.
- IDP <=> ITP. ATP + IDP <=> ADP + ITP (R00722, EC 2.7.4.6). Catalysed by nucleoside-diphosphate kinase: ndk.
- dAMP <=> dADP. ATP + dAMP <=> ADP + dADP (R01547, EC 2.7.4.3). Catalysed by adenylate kinase: adk.
- dAMP => Deoxyadenosine. dAMP + H2O <=> Deoxyadenosine + Orthophosphate (R02088, EC 3.1.3.5). Catalysed by 5'/3'-nucleotidase: surE; 5'-nucleotidase / UDP-sugar diphosphatase: ushA.
- Deoxyadenosine <=> Adenine. Deoxyadenosine + Orthophosphate <=> Adenine + 2-Deoxy-D-ribose 1-phosphate (R02557, EC 2.4.2.1). Catalysed by purine-nucleoside phosphorylase: deoD.

Modules complete in this genome:
- Adenine ribonucleotide biosynthesis, IMP => ADP,ATP (M00049)
- Guanine ribonucleotide biosynthesis, IMP => GDP,GTP (M00050)
- Pyrimidine ribonucleotide biosynthesis, UMP => UDP/UTP,CDP/CTP (M00052)
- Deoxyribonucleotide biosynthesis, ADP/GDP/CDP/UDP => dATP/dGTP/dCTP/dUTP (M00053)
- Pyrimidine deoxyribonucleotide biosynthesis, UDP => dTTP (M00938)
- Guanine ribonucleotide degradation, GMP => Urate (M00959)
- Adenine ribonucleotide degradation, AMP => Urate (M00958)
